A KEGG organism pathway
Organism: Crateriforma conspicua (Prokaryotes > Bacteria > Planctomycetota > Crateriforma) (part 2 of 2)
Genes are placed on KEGG's reference pathway by orthology. The organism may not use every step.

## Reaction sequence 14 (genes listed for only part of it)
Step 3: New starting compound: L-Tyrosine => Iminoglycine. L-Tyrosine + S-Adenosyl-L-methionine + Reduced acceptor <=> Iminoglycine + 4-Cresol + 5'-Deoxyadenosine + L-Methionine + Acceptor (R10246, EC 4.1.99.19). Catalysed by 2-iminoacetate synthase: thiH (Mal65_48220).
Step 4: 1-Deoxy-D-xylulose 5-phosphate + Iminoglycine + Thiocarboxy-[sulfur-carrier protein] => 2-[(2R,5Z)-2-Carboxy-4-methylthiazol-5(2H)-ylidene]ethyl phosphate. 1-Deoxy-D-xylulose 5-phosphate + Iminoglycine + Thiocarboxy-[sulfur-carrier protein] <=> 2-[(2R,5Z)-2-Carboxy-4-methylthiazol-5(2H)-ylidene]ethyl phosphate + Sulfur-carrier protein + 2 H2O (R10247, EC 2.8.1.10). Catalysed by thiazole synthase: thiG (Mal65_09990).
Step 5: 2-[(2R,5Z)-2-Carboxy-4-methylthiazol-5(2H)-ylidene]ethyl phosphate => 2-(2-Carboxy-4-methylthiazol-5-yl)ethyl phosphate. Reaction R09977. No gene is listed for this step.
Step 6: New starting compound: Aminoimidazole ribotide => 4-Amino-2-methyl-5-(phosphooxymethyl)pyrimidine. Aminoimidazole ribotide + S-Adenosyl-L-methionine <=> 4-Amino-2-methyl-5-(phosphooxymethyl)pyrimidine + 5'-Deoxyadenosine + L-Methionine + Formate + CO (R03472, EC 4.1.99.17). Catalysed by phosphomethylpyrimidine synthase: thiC (Mal65_49690).
Step 7: 4-Amino-2-methyl-5-(phosphooxymethyl)pyrimidine => 4-Amino-5-hydroxymethyl-2-methylpyrimidine diphosphate. ATP + 4-Amino-2-methyl-5-(phosphooxymethyl)pyrimidine <=> ADP + 4-Amino-5-hydroxymethyl-2-methylpyrimidine diphosphate (R04509, EC 2.7.4.7). Catalysed by hydroxymethylpyrimidine/phosphomethylpyrimidine kinase: thiD (Mal65_23250).
Step 8: 4-Amino-5-hydroxymethyl-2-methylpyrimidine diphosphate + 2-(2-Carboxy-4-methylthiazol-5-yl)ethyl phosphate => Thiamin monophosphate. 4-Amino-5-hydroxymethyl-2-methylpyrimidine diphosphate + 2-(2-Carboxy-4-methylthiazol-5-yl)ethyl phosphate <=> Thiamin monophosphate + Diphosphate + CO2 (R10712, EC 2.5.1.3). Catalysed by thiamine-phosphate pyrophosphorylase: thiE (Mal65_53480).
Step 9: Thiamin monophosphate => Thiamin diphosphate. ATP + Thiamin monophosphate <=> ADP + Thiamin diphosphate (R00617, EC 2.7.4.16). Catalysed by thiamine-monophosphate kinase: thiL (Mal65_42080).

## Reaction sequence 15 (genes listed for only part of it)
Step 1: D-Erythrose 4-phosphate <=> 4-Phospho-D-erythronate. Reaction R01825. No gene is listed for this step.
Step 2: 4-Phospho-D-erythronate <=> 2-Oxo-3-hydroxy-4-phosphobutanoate. Reaction R04210. No gene is listed for this step.
Step 3: 2-Oxo-3-hydroxy-4-phosphobutanoate <=> O-Phospho-4-hydroxy-L-threonine. O-Phospho-4-hydroxy-L-threonine + 2-Oxoglutarate <=> 2-Oxo-3-hydroxy-4-phosphobutanoate + L-Glutamate (R05085, EC 2.6.1.52). Catalysed by phosphoserine aminotransferase: serC (Mal65_48660).
Step 4: O-Phospho-4-hydroxy-L-threonine => 2-Amino-3-oxo-4-phosphonooxybutyrate. O-Phospho-4-hydroxy-L-threonine + NAD+ <=> 2-Amino-3-oxo-4-phosphonooxybutyrate + NADH + H+ (R05681, EC 1.1.1.262). Catalysed by 4-hydroxythreonine-4-phosphate dehydrogenase: pdxA (Mal65_10470).
Step 5: 2-Amino-3-oxo-4-phosphonooxybutyrate => 3-Amino-2-oxopropyl phosphate. 2-Amino-3-oxo-4-phosphonooxybutyrate <=> 3-Amino-2-oxopropyl phosphate + CO2 (R07406, EC 1.1.1.262). Catalysed by 4-hydroxythreonine-4-phosphate dehydrogenase: pdxA.
Step 6: 3-Amino-2-oxopropyl phosphate => Pyridoxine phosphate. 3-Amino-2-oxopropyl phosphate + 1-Deoxy-D-xylulose 5-phosphate <=> Pyridoxine phosphate + Orthophosphate + 2 H2O (R05838, EC 2.6.99.2). Catalysed by pyridoxine 5-phosphate synthase: pdxJ (Mal65_24770).
Step 7: Pyridoxine phosphate => Pyridoxal phosphate. Pyridoxine phosphate + Oxygen <=> Hydrogen peroxide + Pyridoxal phosphate (R00278, EC 1.4.3.5). Catalysed by pyridoxamine 5'-phosphate oxidase: Mal65_27400, pdxH (Mal65_47430).

## Reaction sequence 16 (genes listed for only part of it)
Step 1: D-Glucose 1-phosphate => UDP-glucose. UTP + D-Glucose 1-phosphate <=> Diphosphate + UDP-glucose (R00289, EC 2.7.7.9). Catalysed by UTP--glucose-1-phosphate uridylyltransferase: gtaB (Mal65_07220).
Step 2: UDP-glucose => UDP-glucuronate. UDP-glucose + H2O + 2 NAD+ <=> UDP-glucuronate + 2 NADH + 2 H+ (R00286, EC 1.1.1.22). Catalysed by UDPglucose 6-dehydrogenase: tuaD (Mal65_01090).
Step 3: UDP-glucuronate => beta-D-Glucuronoside. Reaction R01383. No gene is listed for this step.
Step 4: beta-D-Glucuronoside => D-Glucuronate. Reaction R01478. No gene is listed for this step.
Step 5: D-Glucuronate => L-Gulonate. L-Gulonate + NADP+ <=> D-Glucuronate + NADPH + H+ (R01481, EC 1.1.1.2). Catalysed by alcohol dehydrogenase (NADP+): Mal65_53180.
Step 6: L-Gulonate => L-Gulono-1,4-lactone. L-Gulono-1,4-lactone + H2O <=> L-Gulonate (R02933, EC 3.1.1.17). Catalysed by gluconolactonase: gnl_1 (Mal65_18010), gnl_2 (Mal65_25230).
Step 7: L-Gulono-1,4-lactone => Ascorbate. Reaction R03184 then R00647 or R10053. No gene is listed for this step.

## Reaction sequence 17 (genes listed for only part of it)
Step 1: Tetrahydrofolate => 5,10-Methylenetetrahydrofolate. 5,10-Methylenetetrahydrofolate + Glycine + H2O <=> Tetrahydrofolate + L-Serine (R00945, EC 2.1.2.1). Catalysed by glycine hydroxymethyltransferase: glyA (Mal65_53590).
Step 2: 5,10-Methylenetetrahydrofolate <=> 5,10-Methenyltetrahydrofolate. 5,10-Methylenetetrahydrofolate + NADP+ <=> 5,10-Methenyltetrahydrofolate + NADPH (R01220, EC 1.5.1.5). Catalysed by methylenetetrahydrofolate/methylenetetrahydromethanopterin dehydrogenase (NADP+): mtdA (Mal65_19270); methylenetetrahydrofolate dehydrogenase (NADP+) / methenyltetrahydrofolate cyclohydrolase: folD (Mal65_44780).
Step 3: 5,10-Methenyltetrahydrofolate <=> 10-Formyltetrahydrofolate. 5,10-Methenyltetrahydrofolate + H2O <=> 10-Formyltetrahydrofolate + H+ (R01655, EC 3.5.4.9). Catalysed by methylenetetrahydrofolate dehydrogenase (NADP+) / methenyltetrahydrofolate cyclohydrolase: folD.
Step 4: 10-Formyltetrahydrofolate => Tetrahydrofolate. Reaction R00943. No gene is listed for this step.

## Reaction sequence 18 (genes listed for only part of it)
Step 1: Octanoyl-[acp] => [Lipoyl-carrier protein E2]-N6-octanoyl-L-lysine. Reaction R12427. No gene is listed for this step.
Step 2: [Lipoyl-carrier protein E2]-N6-octanoyl-L-lysine => Enzyme N6-(dihydrolipoyl)lysine. [Lipoyl-carrier protein E2]-N6-octanoyl-L-lysine + [Fe-S] cluster scaffold protein carrying a [4Fe-4S]2+ cluster + 2 S-Adenosyl-L-methionine + 2 Reduced [2Fe-2S] ferredoxin + 8 H+ <=> Enzyme N6-(dihydrolipoyl)lysine + [Fe-S] cluster scaffold protein + 2 Hydrogen sulfide + 4 Fe2+ + 2 L-Methionine + 2 5'-Deoxyadenosine + 2 Oxidized [2Fe-2S] ferredoxin (R12423, EC 2.8.1.8). Catalysed by lipoyl synthase: lipA (Mal65_49550).
Step 3: From the substrate of step 1: Octanoyl-[acp] => [Glycine cleavage system H]-N6-octanoyl-L-lysine. Octanoyl-[acp] + Glycine cleavage system H <=> [Glycine cleavage system H]-N6-octanoyl-L-lysine + Acyl-carrier protein (R12428, EC 2.3.1.181). Catalysed by lipoyl(octanoyl) transferase: lipM (Mal65_49760).
Step 4: [Glycine cleavage system H]-N6-octanoyl-L-lysine => Dihydrolipoylprotein. [Glycine cleavage system H]-N6-octanoyl-L-lysine + [Fe-S] cluster scaffold protein carrying a [4Fe-4S]2+ cluster + 2 S-Adenosyl-L-methionine + 2 Reduced [2Fe-2S] ferredoxin + 8 H+ <=> Dihydrolipoylprotein + [Fe-S] cluster scaffold protein + 2 Hydrogen sulfide + 4 Fe2+ + 2 L-Methionine + 2 5'-Deoxyadenosine + 2 Oxidized [2Fe-2S] ferredoxin (R12424, EC 2.8.1.8). Catalysed by lipoyl synthase: lipA.

## Reaction sequence 19 (genes listed for only part of it)
Step 1: D-Glyceraldehyde 3-phosphate => (5-Formylfuran-3-yl)methyl phosphate. (5-Formylfuran-3-yl)methyl phosphate + Orthophosphate + 2 H2O <=> 2 D-Glyceraldehyde 3-phosphate (R10935, EC 4.2.3.153). Catalysed by (5-formylfuran-3-yl)methyl phosphate synthase: Mal65_50110.
Step 2: (5-Formylfuran-3-yl)methyl phosphate => [5-(Aminomethyl)furan-3-yl]methyl phosphate. Reaction R11038. No gene is listed for this step.
Step 3: [5-(Aminomethyl)furan-3-yl]methyl phosphate => [5-(Aminomethyl)furan-3-yl]methyl diphosphate. Reaction R11039. No gene is listed for this step.
Step 4: New starting compound: L-Tyrosine => Tyramine. Reaction R00736. No gene is listed for this step.
Step 5: Tyramine => gamma-Glutamyltyramine. ATP + Tyramine + L-Glutamate <=> ADP + Orthophosphate + gamma-Glutamyltyramine (R10902, EC 6.3.4.24). Catalysed by tyramine---L-glutamate ligase: Mal65_36160.
Step 6: [5-(Aminomethyl)furan-3-yl]methyl diphosphate + gamma-Glutamyltyramine => (4-{4-[2-(gamma-L-Glutamylamino)ethyl]phenoxymethyl}furan-2-yl)methanamine. [5-(Aminomethyl)furan-3-yl]methyl diphosphate + gamma-Glutamyltyramine <=> (4-{4-[2-(gamma-L-Glutamylamino)ethyl]phenoxymethyl}furan-2-yl)methanamine + Diphosphate (R11040, EC 2.5.1.131). Catalysed by (4-(4-[2-(gamma-L-glutamylamino)ethyl]phenoxymethyl)furan-2-yl)methanamine synthase: Mal65_36150.

## Further reactions
* Uroporphyrinogen III => Precorrin 2. 2 S-Adenosyl-L-methionine + Uroporphyrinogen III <=> 2 S-Adenosyl-L-homocysteine + Precorrin 2 (R03194, EC 2.1.1.107). Catalysed by uroporphyrinogen III methyltransferase / synthase: nasF.
* Sirohydrochlorin => Cobalt-sirohydrochlorin. Sirohydrochlorin + Cobalt ion <=> Cobalt-sirohydrochlorin + 2 H+ (R05807, EC 4.99.1.3). Catalysed by sirohydrochlorin cobaltochelatase: cbiX (Mal65_53040).
* Demethylmenaquinol => Menaquinol. Demethylmenaquinol + S-Adenosyl-L-methionine <=> Menaquinol + S-Adenosyl-L-homocysteine (R09736, EC 2.1.1.163). Catalysed by demethylmenaquinone methyltransferase / 2-methoxy-6-polyprenyl-1,4-benzoquinol methylase: ubiE_3 (Mal65_42750).
* 4-Hydroxybenzoate + all-trans-Polyprenyl diphosphate => 4-Hydroxy-3-polyprenylbenzoate. all-trans-Polyprenyl diphosphate + 4-Hydroxybenzoate <=> 4-Hydroxy-3-polyprenylbenzoate + Diphosphate (R05000, EC 2.5.1.39). Catalysed by 4-hydroxybenzoate polyprenyltransferase: ubiA (Mal65_42780).
* 4-Hydroxy-3-polyprenylbenzoate => 2-Polyprenylphenol. 2-Polyprenylphenol + CO2 <=> 4-Hydroxy-3-polyprenylbenzoate (R04985, EC 4.1.1.98). Catalysed by 4-hydroxy-3-polyprenylbenzoate decarboxylase: Mal65_09020; flavin prenyltransferase: Mal65_42770.
* 2-Methoxy-6-all-trans-polyprenyl-1,4-benzoquinol => 5-Methoxy-2-methyl-3-(all-trans-polyprenyl)benzene-1,4-diol. S-Adenosyl-L-methionine + 2-Methoxy-6-all-trans-polyprenyl-1,4-benzoquinol <=> S-Adenosyl-L-homocysteine + 5-Methoxy-2-methyl-3-(all-trans-polyprenyl)benzene-1,4-diol (R09737, EC 2.1.1.201). Catalysed by demethylmenaquinone methyltransferase / 2-methoxy-6-polyprenyl-1,4-benzoquinol methylase: ubiE_3.
* Cob(II)yrinate a,c diamide => Adenosyl cobyrinate a,c diamide. 2 ATP + 2 Cob(II)yrinate a,c diamide + [Reduced NADPH---hemoprotein reductase] <=> 2 Triphosphate + 2 Adenosyl cobyrinate a,c diamide + [Oxidized NADPH---hemoprotein reductase] (R12184, EC 2.5.1.17). Catalysed by cob(I)alamin adenosyltransferase: yvqK (Mal65_47230).
* Glycine => Iminoglycine. Glycine + Oxygen <=> Iminoglycine + Hydrogen peroxide (R07463, EC 1.4.3.19). Catalysed by glycine oxidase: hcnC (Mal65_45800).
* D-Fructose 6-phosphate => D-Mannose 6-phosphate. D-Mannose 6-phosphate <=> D-Fructose 6-phosphate (R00772, EC 5.3.1.8). Catalysed by mannose-6-phosphate isomerase: gmuF (Mal65_41060).
* 6-(Hydroxymethyl)-7,8-dihydropterin => Dihydropteroate. 6-(Hydroxymethyl)-7,8-dihydropterin + 4-Aminobenzoate <=> Dihydropteroate + H2O (R03066, EC 2.5.1.15). Catalysed by dihydropteroate synthase: folP (Mal65_50180).
* 6-Hydroxymethyl-7,8-dihydropterin diphosphate => Dihydropteroate. 6-Hydroxymethyl-7,8-dihydropterin diphosphate + 4-Aminobenzoate <=> Diphosphate + Dihydropteroate (R03067, EC 2.5.1.15). Catalysed by dihydropteroate synthase: folP.
* Dihydropteroate => Dihydrofolate. ATP + Dihydropteroate + L-Glutamate <=> ADP + Orthophosphate + Dihydrofolate (R02237, EC 6.3.2.12, 6.3.2.17). Catalysed by dihydrofolate synthase / folylpolyglutamate synthase: Mal65_08680.
* Dihydrofolate <=> Tetrahydrofolate. Tetrahydrofolate + NAD+ <=> Dihydrofolate + NADH + H+ (R00936, EC 1.5.1.3). Catalysed by dihydrofolate reductase: dhfrIII (Mal65_40760).
* Dihydrofolate <=> Tetrahydrofolate. Tetrahydrofolate + NADP+ <=> Dihydrofolate + NADPH + H+ (R00939, EC 1.5.1.3). Catalysed by dihydrofolate reductase: dhfrIII.
* (2R)-O-Phospho-3-sulfolactate => (2R)-3-Sulfolactate. (2R)-O-Phospho-3-sulfolactate + H2O <=> (2R)-3-Sulfolactate + Orthophosphate (R05789, EC 3.1.3.71). Catalysed by 2-phosphosulfolactate phosphatase: comB (Mal65_50330).
* 3-Aminopropanal => beta-Alanine. 3-Aminopropanal + NAD+ + H2O <=> beta-Alanine + NADH + H+ (R00904, EC 1.2.1.3). Catalysed by aldehyde dehydrogenase (NAD+): puuC (Mal65_42090), feaB (Mal65_52180).
* 8-Amino-7-(carboxyamino)nonanoate => Dethiobiotin. 8-Amino-7-(carboxyamino)nonanoate + ATP <=> Dethiobiotin + ADP + Orthophosphate (R12934, EC 6.3.3.3). Catalysed by dethiobiotin synthetase: bioD1.
* Fe-coproporphyrin III => Heme. Fe-coproporphyrin III + 2 S-Adenosyl-L-methionine <=> Heme + 2 CO2 + 2 5'-Deoxyadenosine + 2 L-Methionine (R12002, EC 1.3.98.6). Catalysed by AdoMet-dependent heme synthase: albA (Mal65_07540).
* 7,8-Dihydroneopterin 3'-triphosphate => 7,8-Dihydroneopterin. 7,8-Dihydroneopterin 3'-triphosphate + 3 H2O <=> 7,8-Dihydroneopterin + 3 Orthophosphate (R04620, EC 3.1.3.1). Catalysed by alkaline phosphatase D: phoD (Mal65_37430).
* Chorismate => 4-Amino-4-deoxychorismate. Chorismate + L-Glutamine <=> 4-Amino-4-deoxychorismate + L-Glutamate (R01716, EC 2.6.1.85). Catalysed by para-aminobenzoate synthetase component I: pabB (Mal65_42800).
* Phylloquinone => Phylloquinol. Phylloquinone + NADH + H+ <=> Phylloquinol + NAD+ (R03816, EC 1.6.5.2). Catalysed by NAD(P)H dehydrogenase (quinone): qorB_1 (Mal65_15370), qorB_2 (Mal65_31510).
* Heme => Heme O. Heme + H2O + trans,trans-Farnesyl diphosphate <=> Heme O + Diphosphate (R07411, EC 2.5.1.141). Catalysed by heme o synthase: ctaB2 (Mal65_49090).
* Heme O => Heme A. Heme O + H2O + 2 Acceptor <=> Heme A + 2 Reduced acceptor (R07412, EC 1.17.99.9). Catalysed by heme a synthase: ctaA (Mal65_49100).
* GTP => 7,8-Dihydroneopterin 3'-triphosphate. GTP + H2O <=> 7,8-Dihydroneopterin 3'-triphosphate + Formate (R00424, EC 3.5.4.16). Catalysed by GTP cyclohydrolase IA: folE (Mal65_35840).
* 7,8-Dihydroneopterin 3'-triphosphate => 6-Pyruvoyltetrahydropterin. 7,8-Dihydroneopterin 3'-triphosphate <=> 6-Pyruvoyltetrahydropterin + Triphosphate (R04286, EC 4.2.3.12). Catalysed by 6-pyruvoyltetrahydropterin/6-carboxytetrahydropterin synthase: queD_1 (Mal65_27250), queD_2 (Mal65_36520).
* 4-Methyl-5-(2-phosphooxyethyl)thiazole + 4-Amino-5-hydroxymethyl-2-methylpyrimidine diphosphate => Thiamin monophosphate. 4-Amino-5-hydroxymethyl-2-methylpyrimidine diphosphate + 4-Methyl-5-(2-phosphooxyethyl)thiazole <=> Diphosphate + Thiamin monophosphate (R03223, EC 2.5.1.3). Catalysed by thiamine-phosphate pyrophosphorylase: thiE.
* Menaquinone => Menaquinol. Menaquinone + H+ + NADH <=> Menaquinol + NAD+ (R02964, EC 1.6.5.2). Catalysed by NAD(P)H dehydrogenase (quinone): qorB_1, qorB_2.
* NAD+ => NADP+. ATP + NAD+ <=> ADP + NADP+ (R00104, EC 2.7.1.23). Catalysed by NAD+ kinase: ppnK (Mal65_29030).
* 6-Hydroxymethyl-7,8-dihydropterin diphosphate => N-[(7,8-Dihydropterin-6-yl)methyl]-4-(beta-D-ribofuranosyl)aniline 5'-phosphate. 6-Hydroxymethyl-7,8-dihydropterin diphosphate + 4-(beta-D-Ribofuranosyl)aniline 5'-phosphate <=> N-[(7,8-Dihydropterin-6-yl)methyl]-4-(beta-D-ribofuranosyl)aniline 5'-phosphate + Diphosphate (R10339, EC 2.5.1.105). Catalysed by 7,8-dihydropterin-6-yl-methyl-4-(beta-D-ribofuranosyl)aminobenzene 5'-phosphate synthase: Mal65_32950.
* Dihydrofolate <=> Folate. Dihydrofolate + NAD+ <=> Folate + NADH + H+ (R02235, EC 1.5.1.3). Catalysed by dihydrofolate reductase: dhfrIII.
* Folate => Tetrahydrofolate. Tetrahydrofolate + 2 NAD+ <=> Folate + 2 NADH + 2 H+ (R00937, EC 1.5.1.3). Catalysed by dihydrofolate reductase: dhfrIII.
* Tetrahydrofolate <=> THF-L-glutamate. ATP + Tetrahydrofolate + L-Glutamate <=> ADP + Orthophosphate + THF-L-glutamate (R00942, EC 6.3.2.17). Catalysed by dihydrofolate synthase / folylpolyglutamate synthase: Mal65_08680.
* Folate => Tetrahydrofolate. Tetrahydrofolate + 2 NADP+ <=> Folate + 2 NADPH + 2 H+ (R00940, EC 1.5.1.3). Catalysed by dihydrofolate reductase: dhfrIII.
* Dihydrofolate <=> Folate. Dihydrofolate + NADP+ <=> Folate + NADPH + H+ (R02236, EC 1.5.1.3). Catalysed by dihydrofolate reductase: dhfrIII.
* UDP-glucuronate <=> UDP-D-galacturonate (R01385, EC 5.1.3.6). Catalysed by UDP-glucuronate 4-epimerase: rfbB_1 (Mal65_21780), Mal65_43030.
* 4-Amino-5-hydroxymethyl-2-methylpyrimidine => 4-Amino-2-methyl-5-(phosphooxymethyl)pyrimidine. ATP + 4-Amino-5-hydroxymethyl-2-methylpyrimidine <=> ADP + 4-Amino-2-methyl-5-(phosphooxymethyl)pyrimidine (R03471, EC 2.7.1.49). Catalysed by hydroxymethylpyrimidine/phosphomethylpyrimidine kinase: thiD.
* Enzyme N6-(dihydrolipoyl)lysine <=> Enzyme N6-(lipoyl)lysine. Enzyme N6-(dihydrolipoyl)lysine + NAD+ <=> Enzyme N6-(lipoyl)lysine + NADH + H+ (R07618, EC 1.8.1.4). Catalysed by dihydrolipoyl dehydrogenase: lpdA (Mal65_08730), lpd (Mal65_21530).
* L-Methionine => S-Adenosyl-L-methionine. Orthophosphate + Diphosphate + S-Adenosyl-L-methionine <=> ATP + L-Methionine + H2O (R00177, EC 2.5.1.6). Catalysed by S-adenosylmethionine synthetase: metK (Mal65_08840).
* Cob(I)alamin => Cobamide coenzyme. ATP + Cob(I)alamin <=> Triphosphate + Cobamide coenzyme (R01492, EC 2.5.1.17). Catalysed by cob(I)alamin adenosyltransferase: yvqK.
* Biopterin => Tetrahydrobiopterin. Tetrahydrobiopterin + 2 NADP+ <=> Biopterin + 2 NADPH + 2 H+ (R01812, EC 1.5.1.33). Catalysed by pteridine reductase: gdhIV (Mal65_09660).
* 5,6,7,8-Tetrahydromethanopterin => Tetrahydrosarcinapterin. ATP + 5,6,7,8-Tetrahydromethanopterin + L-Glutamate <=> ADP + Orthophosphate + Tetrahydrosarcinapterin (R09594, EC 6.3.2.33). Catalysed by tetrahydromethanopterin:alpha-L-glutamate ligase: lysX (Mal65_23790).
* L-Cysteine => [Enzyme]-S-sulfanylcysteine. [Enzyme]-cysteine + L-Cysteine <=> [Enzyme]-S-sulfanylcysteine + L-Alanine (R07460, EC 2.8.1.7). Catalysed by cysteine desulfurase: iscS_1 (Mal65_22480), iscS_2 (Mal65_39860), nifS (Mal65_54930).
* Octanoic acid => [Lipoyl-carrier protein E2]-N6-octanoyl-L-lysine. ATP + Octanoic acid + Lipoyl-carrier protein E2 <=> [Lipoyl-carrier protein E2]-N6-octanoyl-L-lysine + AMP + Diphosphate (R12429, EC 6.3.1.20). Catalysed by lipoate---protein ligase: lplA (Mal65_09210).
* Biopterin => 7,8-Dihydrobiopterin. 7,8-Dihydrobiopterin + NADP+ <=> Biopterin + NADPH + H+ (R12644, EC 1.5.1.33). Catalysed by pteridine reductase: gdhIV.
* 7,8-Dihydrobiopterin => Tetrahydrobiopterin. Tetrahydrobiopterin + NADP+ <=> 7,8-Dihydrobiopterin + NADPH + H+ (R11765, EC 1.5.1.3, 1.5.1.33). Catalysed by dihydrofolate reductase: dhfrIII; pteridine reductase: gdhIV.
* THF-polyglutamate <=> THF-polyglutamate. ATP + THF-polyglutamate(n) + L-Glutamate <=> ADP + Orthophosphate + THF-polyglutamate(n+1) (R04241, EC 6.3.2.17). Catalysed by dihydrofolate synthase / folylpolyglutamate synthase: Mal65_08680.

## Other genes on the map
* folK (Mal65_08400): 2-amino-4-hydroxy-6-hydroxymethyldihydropteridine pyrophosphokinase [K00950; EC 2.7.6.3]

Name of this pathway: Biosynthesis of cofactors - Crateriforma conspicua
KEGG pathway ccop01240

## Modules complete in this genome
* Adenine ribonucleotide biosynthesis, IMP => ADP,ATP (M00049)
* Pyrimidine ribonucleotide biosynthesis, UMP => UDP/UTP,CDP/CTP (M00052)
* NAD biosynthesis, aspartate => quinolinate => NAD (M00115)
* Pantothenate biosynthesis, valine/L-aspartate => pantothenate (M00119)
* Coenzyme A biosynthesis, pantothenate => CoA (M00120)
* Biotin biosynthesis, pimeloyl-ACP/CoA => biotin (M00123)
* Pimeloyl-ACP biosynthesis, BioC-BioH pathway, malonyl-ACP => pimeloyl-ACP (M00572)
* Molybdenum cofactor biosynthesis, GTP => molybdenum cofactor (M00880)
* Heme biosynthesis, bacteria, glutamyl-tRNA => coproporphyrin III => heme (M00926)
* Menaquinone biosynthesis, futalosine pathway (M00930)
